Streptomycin biosynthesis in Streptococcus pyogenes STAB901
Subsystem of 1440772.3 (emmamglass/PATHGENN), a genome-scale metabolic model of Streptococcus pyogenes STAB901. It holds 7 reactions and 11 genes.
The model file names no subsystems; reactions are grouped by the subsystem or pathway that their identifiers have in BiGG, VMH, KEGG or MetaCyc, so a group may be only a fragment of its pathway.
Identifiers like fmo:C4N19_01680 are KEGG genes, often of other species, which seem to stand in for this genome's matching genes.

1. Hexokinase (rxn34232_c), EC 2.7.1.1, 2.7.1.2
   ATP + D-Glucose ⇌ ADP + H+ + D-glucose-6-phosphate  (cytosol)
   Genes: fmo:C4N19_01680 or spyo:STAB901_06275 or myl:C3E77_01360 or ljo:LJ_0195

2. Myo-Inositol-1(Or 4)-Monophosphatase (rxn28001_c), EC 3.1.3.25
   Inositol 3-phosphate + H2O → Phosphate + L-Inositol  (cytosol)
   Genes: spg:SpyM3_0883

3. myo-Inositol:NAD+ 2-oxidoreductase (rxn00879_c), EC 1.1.1.18
   NAD + L-Inositol ⇌ 2-Inosose + NADH + H+  (cytosol)
   Genes: mauu:NCTC10437_03750

4. Dttp:Alpha-D-Glucose-1-Phosphate Thymidylyltransferase (rxn33715_c), EC 2.7.7.24
   TTP + Glucose-1-phosphate ⇌ dTDPglucose + PPi  (cytosol)
   Genes: spm:spyM18_0990 or spj:MGAS2096_Spy0808

5. Dtdp-Glucose 4,6-Dehydratase (rxn33182_c), EC 4.2.1.46
   dTDPglucose → H2O + dTDP-4-oxo-6-deoxy-D-glucose  (cytosol)
   Genes: spb:M28_Spy0716

6. dTDP-4-dehydro-6-deoxy-D-glucose 3,5-epimerase (rxn02000_c), EC 5.1.3.13
   dTDP-4-oxo-6-deoxy-D-glucose ⇌ dTDP-4-oxo-L-rhamnose  (cytosol)
   Genes: spy:SPy_0935

7. Dtdp-4-Dehydrorhamnose Reductase (rxn32259_c), EC 1.1.1.133
   dTDP-4-oxo-L-rhamnose + NADPH + H+ ⇌ dTDP-rhamnose + NADP  (cytosol)
   Genes: spa:M6_Spy0619